iAT_PLT_636 (SBRG/bigg_models_data): Transport, Mitochondrial
Organism: an organism or community that the file does not name
38 reactions and 9 genes.

1. 5,6,7,8-Tetrahydrofolate transport, diffusion, mitochondrial (THFtm)
   5,6,7,8-Tetrahydrofolate cytosol [cytosol] <-> 5,6,7,8-Tetrahydrofolate mitochondria [mitochondrion]

2. Thiocyanate transport via diffusion (mitochondrial) (TCYNTtm)
   Thiocyanate mitochondria [mitochondrion] -> Thiocyanate cytosol [cytosol]

3. SUCCt2m
   Succinate cytosol [cytosol] + Phosphate mitochondria [mitochondrion] <-> Succinate mitochondria [mitochondrion] + Phosphate cytosol [cytosol]
   Genes: 1468

4. Fumarate transport, mitochondrial (FUMtm)
   Phosphate mitochondria [mitochondrion] + Fumarate cytosol [cytosol] <-> Fumarate mitochondria [mitochondrion] + Phosphate cytosol [cytosol]
   Genes: 1468

5. Fumarate:thiosulfate antiport, mitochondrial (FUMTSULtm)
   Fumarate cytosol [cytosol] + Thiosulfate mitochondria [mitochondrion] <-> Fumarate mitochondria [mitochondrion] + Thiosulfate cytosol [cytosol]
   Genes: 1468

6. Fumarate:sulfite antiport, mitochondrial (FUMSO3tm)
   Sulfite mitochondria [mitochondrion] + Fumarate cytosol [cytosol] <-> Fumarate mitochondria [mitochondrion] + Sulfite cytosol [cytosol]
   Genes: 1468

7. Malate:sulfite antiport, mitochondrial (MALSO3tm)
   L-Malate cytosol [cytosol] + Sulfite mitochondria [mitochondrion] <-> L-Malate mitochondria [mitochondrion] + Sulfite cytosol [cytosol]
   Genes: 1468

8. Malate transport  mitochondrial (MALtm)
   Phosphate mitochondria [mitochondrion] + L-Malate cytosol [cytosol] <-> L-Malate mitochondria [mitochondrion] + Phosphate cytosol [cytosol]
   Genes: 1468

9. Malate:thiosulfate antiport, mitochondrial (MALTSULtm)
   L-Malate cytosol [cytosol] + Thiosulfate mitochondria [mitochondrion] <-> L-Malate mitochondria [mitochondrion] + Thiosulfate cytosol [cytosol]
   Genes: 1468

10. L proline transport  mitochondrial (PROtm)
   L-Proline cytosol [cytosol] <-> L-Proline mitochondria [mitochondrion]

11. COAtm
   Coenzyme A cytosol [cytosol] <-> Coenzyme A mitochondria [mitochondrion]
   Genes: 8034

12. CO2 transport  diffusion   mitochondrial (CO2tm)
   CO2 cytosol [cytosol] <-> CO2 mitochondria [mitochondrion]

13. H2O transport  mitochondrial (H2Otm)
   H2O cytosol [cytosol] <-> H2O mitochondria [mitochondrion]
   Genes: 343

14. ADP/ATP transporter, mitochondrial (ATPtm), EC 2.7.4.6
   ATP mitochondria [mitochondrion] + ADP cytosol [cytosol] -> ATP cytosol [cytosol] + ADP mitochondria [mitochondrion]
   Genes: 291 or 292 or 293

15. Acetyl-CoA:CoA antiporter, mitochondrial (ACCOAtm)
   Acetyl-CoA cytosol [cytosol] -> Acetyl-CoA mitochondria [mitochondrion]

16. Protoheme transport (mitochondria) (PHEMEtm)
   Protoheme mitochondria [mitochondrion] <-> Protoheme cytosol [cytosol]

17. O2 transport  diffusion (O2tm)
   O2 cytosol [cytosol] <-> O2 mitochondria [mitochondrion]

18. Superoxide anion transport via diffusion (mitochondria) (O2Stm)
   Superoxide anion cytosol [cytosol] <-> Superoxide anion mitochondria [mitochondrion]

19. L-glutamine transport via electroneutral transporter (GLNtm)
   L-Glutamine cytosol [cytosol] -> L-Glutamine mitochondria [mitochondrion]

20. Formaldehyde transport via diffusion (mitochondrial) (FALDtm)
   Formaldehyde mitochondria [mitochondrion] <-> Formaldehyde cytosol [cytosol]

21. Dimethylglycine transport via diffusion (cytosol to mitochondria) (DMGtm)
   N,N-Dimethylglycine cytosol [cytosol] <-> N,N-Dimethylglycine mitochondria [mitochondrion]

22. Cyanide transport via diffusion (mitochondrial) (CYANtm)
   Hydrogen cyanide cytosol [cytosol] <-> Hydrogen cyanide mitochondria [mitochondrion]

23. L carnitine transport out of mitochondria via diffusion (CRNtim)
   L-Carnitine mitochondria [mitochondrion] -> L-Carnitine cytosol [cytosol]
   Genes: 788

24. Beta-alanine transport, mitochondria (BALAtmr)
   beta-Alanine cytosol [cytosol] <-> beta-Alanine mitochondria [mitochondrion]

25. L-asparagine transport, mitochondrial (ASNtm)
   L-Asparagine cytosol [cytosol] -> L-Asparagine mitochondria [mitochondrion]

26. 4 aminobutanoate mitochondrial transport via diffusion (4ABUTtm)
   4-Aminobutanoate cytosol [cytosol] <-> 4-Aminobutanoate mitochondria [mitochondrion]

27. 7-glutamyl-10FTHF transport, mitochondrial (10FTHF7GLUtm)
   10-formyltetrahydrofolate-[Glu](7) mitochondria [mitochondrion] -> 10-formyltetrahydrofolate-[Glu](7) cytosol [cytosol]

28. 6-glutamyl-10FTHF transport, mitochondrial (10FTHF6GLUtm)
   10-formyltetrahydrofolate-[Glu](6) mitochondria [mitochondrion] -> 10-formyltetrahydrofolate-[Glu](6) cytosol [cytosol]

29. Hydrogen peroxide transport via diffusion, mitochondria (H2O2tm)
   Hydrogen peroxide cytosol [cytosol] <-> Hydrogen peroxide mitochondria [mitochondrion]

30. Pyruvate mitochondrial transport via proton symport (PYRt2m)
   Pyruvate cytosol [cytosol] + H+ cytosol [cytosol] <-> Pyruvate mitochondria [mitochondrion] + H+ mitochondria [mitochondrion]
   Genes: 6566

31. Ornithine mitochondrial transport exchange with citruline (ORNt4m)
   Ornithine mitochondria [mitochondrion] + L-Citrulline cytosol [cytosol] + H+ cytosol [cytosol] <-> Ornithine cytosol [cytosol] + H+ mitochondria [mitochondrion] + L-Citrulline mitochondria [mitochondrion]
   Genes: 10166

32. Citrulline transport via diffusion, mitochondria (CITRtm)
   L-Citrulline mitochondria [mitochondrion] <-> L-Citrulline cytosol [cytosol]
   Genes: 10166

33. Ornithine mitochondrial transport via proton antiport (ORNt3m)
   Ornithine mitochondria [mitochondrion] + H+ cytosol [cytosol] <-> Ornithine cytosol [cytosol] + H+ mitochondria [mitochondrion]
   Genes: 10166

34. Lysine mitochondrial transport via ornithine carrier (LYStm)
   H+ mitochondria [mitochondrion] + L-Lysine cytosol [cytosol] <-> L-Lysine mitochondria [mitochondrion] + H+ cytosol [cytosol]
   Genes: 10166

35. Iron (II) transport (FE2tm)
   H+ cytosol [cytosol] + Fe2+ cytosol [cytosol] -> Fe2+ [mitochondrion] + H+ mitochondria [mitochondrion]

36. 4-methyl-2-oxopentanoate mitochondrial transport  via proton symport (4MOPt2im)
   4-Methyl-2-oxopentanoate cytosol [cytosol] + H+ cytosol [cytosol] -> H+ mitochondria [mitochondrion] + 4-Methyl-2-oxopentanoate mitochondria [mitochondrion]

37. 3-Methyl-2-oxopentanoate mitochondrial transport via proton symport (3MOPt2im)
   H+ cytosol [cytosol] + (S)-3-Methyl-2-oxopentanoate cytosol [cytosol] -> H+ mitochondria [mitochondrion] + (S)-3-Methyl-2-oxopentanoate mitochondria [mitochondrion]

38. 3-methyl-2-oxobutanoate mitochondrial transport via proton symport (3MOBt2im)
   H+ cytosol [cytosol] + 3-Methyl-2-oxobutanoate cytosol [cytosol] -> H+ mitochondria [mitochondrion] + 3-Methyl-2-oxobutanoate mitochondria [mitochondrion]